Purine synthesis in Brachyspira pilosicoli P43 6 78
Subsystem of AGORA2 Brachyspira pilosicoli P43 6 78, a genome-scale metabolic model of Brachyspira pilosicoli P43 6 78, version 2.01. It holds 11 reactions and 15 genes.

reaction | equation | compartment | EC | gene rule | PMID
ADSL1r: adenylsuccinate lyase | N6-(1,2-Dicarboxyethyl)-AMP ⇌ AMP + Fumarate | cytosol | 4.3.2.2 | (WP_013244258.1 or BPP43_RS07940) or (WP_013244258.1 or BPP43_RS07940) | -
ADSL2r: adenylosuccinate lyase | (S)-2-[5-Amino-1-(5-phospho-D-ribosyl)imidazole-4-carboxamido]succinate ⇌ 5-Amino-1-(5-Phospho-D-ribosyl)imidazole-4-carboxamide + Fumarate | cytosol | 4.3.2.2 | (BPP43_RS07940 or WP_013244258.1) or (BPP43_RS07940 or WP_013244258.1) | -
AICART: Phosphoribosylaminoimidazolecarboxamide Formyltransferase | 10-Formyltetrahydrofolate + 5-Amino-1-(5-Phospho-D-ribosyl)imidazole-4-carboxamide ⇌ 5-Formamido-1-(5-phospho-D-ribosyl)imidazole-4-carboxamide + 5,6,7,8-Tetrahydrofolate | cytosol | 2.1.2.3 | BPP43_RS07755 and BPP43_RS07755 | -
IMPC: IMP Cyclohydrolase | H2O + IMP ⇌ 5-Formamido-1-(5-phospho-D-ribosyl)imidazole-4-carboxamide | cytosol | 2.1.2.3, 3.5.4.10 | BPP43_RS07755 and BPP43_RS07755 | -
GLUPRT: Glutamine Phosphoribosyldiphosphate Amidotransferase | L-glutamine + H2O + 5-Phospho-alpha-D-ribose 1-diphosphate → L-glutamate + Diphosphate + 5-Phospho-beta-D-ribosylamine | cytosol | 2.4.2.14 | WP_015274668.1 or WP_015274789.1 or BPP43_RS08090 | -
PRAGS: phosphoribosylglycinamide synthetase | ATP + Glycine + 5-Phospho-beta-D-ribosylamine → ADP + N1-(5-Phospho-D-ribosyl)glycinamide + H+ + phosphate | cytosol | 6.3.4.13 | WP_015274762.1 or BPP43_RS08910 | -
GARFTi: phosphoribosylglycinamide formyltransferase, irreversible | 10-Formyltetrahydrofolate + N1-(5-Phospho-D-ribosyl)glycinamide → N2-Formyl-N1-(5-phospho-D-ribosyl)glycinamide + H+ + 5,6,7,8-Tetrahydrofolate | cytosol | 2.1.2.2 | (BPP43_RS08540 or WP_014934126.1) or (BPP43_RS08540 or WP_014934126.1) | -
PRFGS: Phosphoribosylformylglycinamidine Synthase | ATP + N2-Formyl-N1-(5-phospho-D-ribosyl)glycinamide + L-glutamine + H2O → ADP + 2-(Formamido)-N1-(5-phospho-D-ribosyl)acetamidine + L-glutamate + H+ + phosphate | cytosol | 6.3.5.3 | BPP43_RS08795 and BPP43_RS08795 and unknown gene | -
PRAIS: phosphoribosylaminoimidazole synthase | ATP + 2-(Formamido)-N1-(5-phospho-D-ribosyl)acetamidine → ADP + 5-amino-1-(5-phospho-D-ribosyl)imidazole + 2 H+ + phosphate | cytosol | 6.3.3.1 | (BPP43_RS08545 or WP_013244136.1) or (WP_013244136.1 or BPP43_RS08545) | -
AIRC4: Phosphoribosylaminoimidazole carboxylase | 5-amino-1-(5-phospho-D-ribosyl)imidazole + ATP + Bicarbonate → 5-amino-1-(5-phospho-D-ribosyl)imidazole-4-carboxylate + ADP + H+ + phosphate | cytosol | 4.1.1.21 | BPP43_RS08825 and unknown gene | -
PRASCSi: phosphoribosylaminoimidazolesuccinocarboxamide synthase | 5-amino-1-(5-phospho-D-ribosyl)imidazole-4-carboxylate + L-aspartate + ATP → (S)-2-[5-Amino-1-(5-phospho-D-ribosyl)imidazole-4-carboxamido]succinate + ADP + H+ + phosphate | cytosol | 6.3.2.6 | BPP43_RS08845 or (WP_013244136.1 or BPP43_RS08545) | -

Genes: WP_013244258.1, BPP43_RS07940, BPP43_RS07755, BPP43_RS08825, BPP43_RS08540, WP_014934126.1, WP_015274668.1, WP_015274789.1, BPP43_RS08090, WP_015274762.1, BPP43_RS08910, BPP43_RS08545, WP_013244136.1, BPP43_RS08845, BPP43_RS08795